sporopollenin precursors biosynthesis in an organism or community that the file does not name
Subsystem of B_producta (DriesClose/Validation-PaRMMoSaHN), a genome-scale metabolic model of an organism or community that the file does not name. It holds 47 reactions and 2 genes.

reaction | equation | compartment | EC | gene rule | PMID
rxn00873_c0: Butanoate:CoA ligase (AMP-forming) | ATP + CoA + Butyrate -> PPi + H+ + AMP + Butyryl-CoA | cytosol | 6.2.1.2, 6.2.1.3 | OCPOBL_06055 or OCPOBL_27065 | -
rxn05247_c0: FACOAL140(ISO) | ATP + CoA + fa1 -> PPi + AMP + fa1coa | cytosol | 6.2.1.2, 6.2.1.3 | OCPOBL_06055 or OCPOBL_27065 | -
rxn05248_c0: FACOAL150(anteiso) | ATP + CoA + fa4 -> PPi + AMP + fa4coa | cytosol | 6.2.1.2, 6.2.1.3 | OCPOBL_06055 or OCPOBL_27065 | -
rxn05249_c0: FACOAL150(ISO) | ATP + CoA + fa3 -> PPi + AMP + fa3coa | cytosol | 6.2.1.2, 6.2.1.3 | OCPOBL_06055 or OCPOBL_27065 | -
rxn05250_c0: FACOAL160(ISO) | ATP + CoA + fa6 -> PPi + AMP + fa6coa | cytosol | 6.2.1.2, 6.2.1.3 | OCPOBL_06055 or OCPOBL_27065 | -
rxn05251_c0: FACOAL170(anteiso) | ATP + CoA + fa12 -> PPi + AMP + fa12coa | cytosol | 6.2.1.2, 6.2.1.3 | OCPOBL_06055 or OCPOBL_27065 | -
rxn05252_c0: FACOAL170(ISO) | ATP + CoA + fa11 -> PPi + AMP + fa11coa | cytosol | 6.2.1.2, 6.2.1.3 | OCPOBL_06055 or OCPOBL_27065 | -
rxn08448_c0: fatty-acid-CoA ligase (decanoate transport via vectoral Co-A coupling) | ATP [cytosol] + CoA [cytosol] + H+ [extracellular space] + Decanoate [extracellular space] -> PPi [cytosol] + 2 H+ [cytosol] + AMP [cytosol] + Decanoyl-CoA [cytosol] | several | 6.2.1.2, 6.2.1.3 | OCPOBL_06055 or OCPOBL_27065 | -
rxn08439_c0: decanoyl-CoA hydrolase | H2O + Decanoyl-CoA -> H+ + CoA + Decanoate | cytosol | 3.1.2.2 | - | -
rxn09453_c0: fatty-acid--CoA ligase (decanoate), peroxisomal | ATP + CoA + Decanoate -> PPi + H+ + AMP + Decanoyl-CoA | cytosol | 6.2.1.2, 6.2.1.3 | OCPOBL_06055 or OCPOBL_27065 | -
rxn08449_c0: fatty-acid-CoA ligase (dodecanoate transport via vectoral Co-A coupling) | ATP [cytosol] + CoA [cytosol] + H+ [extracellular space] + ddca [extracellular space] -> PPi [cytosol] + 2 H+ [cytosol] + AMP [cytosol] + Lauroyl-CoA [cytosol] | several | 6.2.1.2, 6.2.1.3 | OCPOBL_06055 or OCPOBL_27065 | -
rxn08440_c0: lauroyl-CoA hydrolase | H2O + Lauroyl-CoA -> H+ + CoA + ddca | cytosol | 3.1.2.2 | - | -
rxn09452_c0: acyl-coenzyme A ligase | ATP + CoA + ddca -> PPi + H+ + AMP + Lauroyl-CoA | cytosol | 6.2.1.2, 6.2.1.3 | OCPOBL_06055 or OCPOBL_27065 | -
rxn08450_c0: fatty-acid-CoA ligase (tetradecanoate transport via vectoral Co-A coupling) | ATP [cytosol] + CoA [cytosol] + H+ [extracellular space] + Myristic acid [extracellular space] -> PPi [cytosol] + 2 H+ [cytosol] + AMP [cytosol] + Myristoyl-CoA [cytosol] | several | 6.2.1.2, 6.2.1.3 | OCPOBL_06055 or OCPOBL_27065 | -
rxn08441_c0: myristoyl-CoA hydrolase | H2O + Myristoyl-CoA -> H+ + CoA + Myristic acid | cytosol | 3.1.2.2 | - | -
rxn05736_c0: acyl-coenzyme A ligase | ATP + CoA + Myristic acid -> PPi + H+ + AMP + Myristoyl-CoA | cytosol | 6.2.1.2, 6.2.1.3 | OCPOBL_06055 or OCPOBL_27065 | -
rxn08451_c0: fatty-acid-CoA ligase (tetradecenoate transport via vectoral Co-A coupling) | ATP [cytosol] + CoA [cytosol] + H+ [extracellular space] + tetradecenoate [extracellular space] -> PPi [cytosol] + H+ [cytosol] + AMP [cytosol] + Tetradecenoyl-CoA [cytosol] | several | 6.2.1.2, 6.2.1.3 | OCPOBL_06055 or OCPOBL_27065 | -
rxn08452_c0: fatty-acid-CoA ligase (hexadecanoate transport via vectoral Co-A coupling) | ATP [cytosol] + CoA [cytosol] + H+ [extracellular space] + Palmitate [extracellular space] -> PPi [cytosol] + 2 H+ [cytosol] + AMP [cytosol] + Palmitoyl-CoA [cytosol] | several | 6.2.1.2, 6.2.1.3 | OCPOBL_06055 or OCPOBL_27065 | -
rxn00943_c0: Palmitoyl-CoA hydrolase | H2O + Palmitoyl-CoA -> H+ + CoA + Palmitate | cytosol | 3.1.2.2 | - | -
rxn00947_c0: Palmitate:CoA ligase (AMP-forming) | ATP + CoA + Palmitate -> PPi + H+ + AMP + Palmitoyl-CoA | cytosol | 6.2.1.2, 6.2.1.3 | OCPOBL_06055 or OCPOBL_27065 | -
rxn08453_c0: fatty-acid-CoA ligase (hexadecenoate transport via vectoral Co-A coupling) | ATP [cytosol] + CoA [cytosol] + H+ [extracellular space] + hexadecenoate [extracellular space] -> PPi [cytosol] + H+ [cytosol] + AMP [cytosol] + Hexadecenoyl-CoA [cytosol] | several | 6.2.1.2, 6.2.1.3 | OCPOBL_06055 or OCPOBL_27065 | -
rxn08454_c0: fatty-acid-CoA ligase (octadecanoate transport via vectoral Co-A coupling) | ATP [cytosol] + CoA [cytosol] + H+ [extracellular space] + ocdca [extracellular space] -> PPi [cytosol] + 2 H+ [cytosol] + AMP [cytosol] + strcoa [cytosol] | several | 6.2.1.2, 6.2.1.3 | OCPOBL_06055 or OCPOBL_27065 | -
rxn08444_c0: Stearoyl-CoA hydrolase | H2O + strcoa -> H+ + CoA + ocdca | cytosol | 3.1.2.2 | - | -
rxn09449_c0: acyl-coenzyme A ligase | ATP + CoA + ocdca -> PPi + H+ + AMP + strcoa | cytosol | 6.2.1.2, 6.2.1.3 | OCPOBL_06055 or OCPOBL_27065 | -
rxn08455_c0: fatty-acid-CoA ligase (octadecenoate transport via vectoral Co-A coupling) | ATP [cytosol] + CoA [cytosol] + H+ [extracellular space] + octadecenoate [extracellular space] -> PPi [cytosol] + H+ [cytosol] + AMP [cytosol] + Octadecenoyl-CoA [cytosol] | several | 6.2.1.2, 6.2.1.3 | OCPOBL_06055 or OCPOBL_27065 | -
rxn08456_c0: fatty-acid-CoA ligase (hexanoate transport via vectoral Co-A coupling) | ATP [cytosol] + CoA [cytosol] + H+ [extracellular space] + Hexanoate [extracellular space] -> PPi [cytosol] + 2 H+ [cytosol] + AMP [cytosol] + Hexanoyl-CoA [cytosol] | several | 6.2.1.2, 6.2.1.3 | OCPOBL_06055 or OCPOBL_27065 | -
rxn08457_c0: fatty-acid-CoA ligase (octanoate transport via vectoral Co-A coupling) | ATP [cytosol] + CoA [cytosol] + H+ [extracellular space] + octanoate [extracellular space] -> PPi [cytosol] + 2 H+ [cytosol] + AMP [cytosol] + Octanoyl-CoA [cytosol] | several | 6.2.1.2, 6.2.1.3 | OCPOBL_06055 or OCPOBL_27065 | -
rxn09444_c0: octanoyl-CoA ligase | ATP + CoA + octanoate -> PPi + H+ + AMP + Octanoyl-CoA | cytosol | 6.2.1.2, 6.2.1.3 | OCPOBL_06055 or OCPOBL_27065 | -
rxn09447_c0: fatty-acid--CoA ligase (octadecynoate) | ATP + CoA + octadecynoate -> PPi + AMP + Octadecynoyl-CoA | cytosol | 6.2.1.2, 6.2.1.3 | OCPOBL_06055 or OCPOBL_27065 | -
rxn10019_c0: fatty-acid--CoA ligase (Iso-C16:1) | ATP + CoA + Fatty acid (Iso-C16:1) <-> PPi + H+ + AMP + Iso-C16:1 CoA | cytosol | 6.2.1.2, 6.2.1.3 | OCPOBL_06055 or OCPOBL_27065 | -
rxn10020_c0: fatty-acid--CoA ligase (anteiso-C17:1) | ATP + CoA + Fatty acid (Anteiso-C17:1) <-> PPi + H+ + AMP + Anteiso-C17:1 CoA | cytosol | 6.2.1.2, 6.2.1.3 | OCPOBL_06055 or OCPOBL_27065 | -
rxn10021_c0: fatty-acid--CoA ligase (Iso-C17:1) | ATP + CoA + Fatty acid (Iso-C17:1) <-> PPi + H+ + AMP + Iso-C17:1 CoA | cytosol | 6.2.1.2, 6.2.1.3 | OCPOBL_06055 or OCPOBL_27065 | -
rxn10404_c0: fatty-acid--CoA ligase (Iso-C14:0) | ATP + CoA + fa1 -> PPi + AMP + Iso-C14:0 CoA | cytosol | 6.2.1.2, 6.2.1.3 | OCPOBL_06055 or OCPOBL_27065 | -
rxn10405_c0: fatty-acid--CoA ligase (anteiso-C15:0) | ATP + CoA + fa4 -> PPi + AMP + Anteiso-C15:0 CoA | cytosol | 6.2.1.2, 6.2.1.3 | OCPOBL_06055 or OCPOBL_27065 | -
rxn10406_c0: fatty-acid--CoA ligase (Iso-C15:0) | ATP + CoA + fa3 -> PPi + AMP + Iso-C15:0 CoA | cytosol | 6.2.1.2, 6.2.1.3 | OCPOBL_06055 or OCPOBL_27065 | -
rxn10407_c0: fatty-acid--CoA ligase (Iso-C16:0) | ATP + CoA + fa6 -> PPi + AMP + Iso-C16:0 CoA | cytosol | 6.2.1.2, 6.2.1.3 | OCPOBL_06055 or OCPOBL_27065 | -
rxn10409_c0: fatty-acid--CoA ligase (Iso-C17:0) | ATP + CoA + fa11 -> PPi + AMP + Iso-C17:0 CoA | cytosol | 6.2.1.2, 6.2.1.3 | OCPOBL_06055 or OCPOBL_27065 | -
rxn11710_c0: Icosanoyl-CoA hydrolase | H2O + Icosanoyl-CoA -> 2 H+ + CoA + Arachidic acid | cytosol | 3.1.2.2 | - | -
rxn11711_c0: Oleoyl-CoA hydrolase | H2O + Oleoyl-CoA -> H+ + CoA + Oleate | cytosol | 3.1.2.2 | - | -
rxn12282_c0: acyl coa transferase (c18:1(c9)) | ATP + CoA + Oleate -> PPi + H+ + AMP + cis-octadec-9-enoyl-coa | cytosol | 6.2.1.2, 6.2.1.3 | OCPOBL_06055 or OCPOBL_27065 | -
rxn11712_c0: Linoleoyl-CoA hydrolase | H2O + Linoleoyl-CoA -> 2 H+ + CoA + Linoleate | cytosol | 3.1.2.2 | - | -
rxn11713_c0: rxn11713 | H2O + alpha-Linolenoyl-CoA -> 2 H+ + CoA + Linolenate | cytosol | 3.1.2.2 | - | -
rxn11714_c0: rxn11714 | H2O + (5Z,8Z,11Z,14Z,17Z)-Icosapentaenoyl-CoA -> 2 H+ + CoA + Eicosapentaenoic acid | cytosol | 3.1.2.2 | - | -
rxn11715_c0: rxn11715 | H2O + (4Z,7Z,10Z,13Z,16Z,19Z)-Docosahexaenoyl-CoA -> 2 H+ + CoA + Docosahexaenoic acid | cytosol | 3.1.2.2 | - | -
rxn11716_c0: rxn11716 | H2O + gamma-Linolenoyl-CoA -> 2 H+ + CoA + Gamolenic acid | cytosol | 3.1.2.2 | - | -
rxn11717_c0: rxn11717 | H2O + 8,11,14-Icosatrienoyl-CoA -> 2 H+ + CoA + 8,11,14-Icosatrienoate | cytosol | 3.1.2.2 | - | -
rxn11718_c0: rxn11718 | H2O + Arachidonyl-CoA -> 2 H+ + CoA + Arachidonate | cytosol | 3.1.2.2 | - | -